A KEGG organism pathway
Organism: Stutzerimonas stutzeri 28a24 (Prokaryotes > Bacteria > other Gammaproteobacteria > Stutzerimonas)
Derived from the reference map by orthology, which does not show that the pathway is active here.
Only part of this genome's gene assignments is listed here.

## Genes
* CH92_15455: serine O-acetyltransferase [K00640; EC 2.3.1.30]
* CH92_06095: beta-1,4-glucosyltransferase [K13660; EC 2.4.1.-]
* CH92_10280: alginate O-acetyltransferase complex protein AlgI [K19294]

This pathway is Exopolysaccharide biosynthesis - Stutzerimonas stutzeri 28a24.
KEGG pathway pstt00543
Class: Metabolism > Glycan biosynthesis and metabolism
